One subsystem of phaeogem Ectocarpus sp6 SP, a genome-scale metabolic model of Ectocarpus: 4 reactions and 34 genes.

- a CDP-diacylglycerol + myo-inositol → a 1-phosphatidyl-1D-myo-inositol + CMP + H+ in the cytosol. 2.7.8.11-RXN, encoded by (Ecto_sp6_S_contig44_12285_1 and Ecto_sp6_S_contig56_14220_1) or (Ecto_sp6_S_contig56_14220_1) or (Ecto_sp6_S_contig44_12285_1).
- a 1-phosphatidyl-1D-myo-inositol + ATP → ADP + H+ + a 1-phosphatidyl-1D-myo-inositol 4-phosphate in the cytosol. 1-phosphatidylinositol 4-kinase, encoded by (Ecto_sp6_S_contig7_15919_1) or (Ecto_sp6_S_contig9_18141_1) or (Ecto_sp6_S_contig7_15955_1) or (Ecto_sp6_S_contig41_11915_1) or (Ecto_sp6_S_contig9_18141_1 and Ecto_sp6_S_contig9_18140_1) or (Ecto_sp6_S_contig86_17728_1) or (Ecto_sp6_S_contig27_8264_1) or (Ecto_sp6_S_contig61_14971_1) or (Ecto_sp6_S_contig48_12902_1) or (Ecto_sp6_S_contig9_18141_1 and Ecto_sp6_S_contig9_18140_1 and Ecto_sp6_S_contig7_15919_1) or (Ecto_sp6_S_contig152_4243_1).
- a 1-phosphatidyl-1D-myo-inositol 4-phosphate + ATP → a 1-phosphatidyl-1D-myo-inositol 4,5-bisphosphate + ADP + H+ in the cytosol. 1-phosphatidylinositol-4-phosphate 5-kinase, encoded by (Ecto_sp6_S_contig90_18352_1) or (Ecto_sp6_S_contig30_9273_1) or (Ecto_sp6_S_contig13_2833_1) or (Ecto_sp6_S_contig132_2995_1) or (Ecto_sp6_S_contig18_5233_1) or (Ecto_sp6_S_contig36_10588_1) or (Ecto_sp6_S_contig82_17477_1) or (Ecto_sp6_S_contig30_9274_1) or (Ecto_sp6_S_contig11_1203_1) or (Ecto_sp6_S_contig58_14357_1) or (Ecto_sp6_S_contig2_6017_1) or (Ecto_sp6_S_contig2_5967_1) or (Ecto_sp6_S_contig33_9967_1) or (Ecto_sp6_S_contig62_15084_1) or (Ecto_sp6_S_contig2_5911_1) or (Ecto_sp6_S_contig10_418_1) or (Ecto_sp6_S_contig167_4729_1) or (Ecto_sp6_S_contig35_10393_1) or (Ecto_sp6_S_contig105_1019_1).
- a 1-phosphatidyl-1D-myo-inositol 4,5-bisphosphate + H2O → a 1,2-diacyl-sn-glycerol + D-myo-inositol (1,4,5)-trisphosphate + H+ in the cytosol. 1-phosphatidyl-1D-myo-inositol-4,5-bisphosphate inositoltrisphosphohydrolase, encoded by (Ecto_sp6_S_contig17_4952_1) or (Ecto_sp6_S_contig11_1312_1) or (Ecto_sp6_S_contig61_14917_1).

Genes: Ecto_sp6_S_contig7_15919_1, Ecto_sp6_S_contig9_18141_1, Ecto_sp6_S_contig7_15955_1, Ecto_sp6_S_contig41_11915_1, Ecto_sp6_S_contig9_18140_1, Ecto_sp6_S_contig86_17728_1, Ecto_sp6_S_contig27_8264_1, Ecto_sp6_S_contig61_14971_1, Ecto_sp6_S_contig48_12902_1, Ecto_sp6_S_contig152_4243_1, Ecto_sp6_S_contig90_18352_1, Ecto_sp6_S_contig30_9273_1, Ecto_sp6_S_contig13_2833_1, Ecto_sp6_S_contig132_2995_1, Ecto_sp6_S_contig18_5233_1, Ecto_sp6_S_contig36_10588_1, Ecto_sp6_S_contig82_17477_1, Ecto_sp6_S_contig30_9274_1, Ecto_sp6_S_contig11_1203_1, Ecto_sp6_S_contig58_14357_1, Ecto_sp6_S_contig2_6017_1, Ecto_sp6_S_contig2_5967_1, Ecto_sp6_S_contig33_9967_1, Ecto_sp6_S_contig62_15084_1, Ecto_sp6_S_contig2_5911_1, Ecto_sp6_S_contig10_418_1, Ecto_sp6_S_contig167_4729_1, Ecto_sp6_S_contig35_10393_1, Ecto_sp6_S_contig105_1019_1, Ecto_sp6_S_contig44_12285_1, Ecto_sp6_S_contig56_14220_1, Ecto_sp6_S_contig17_4952_1, Ecto_sp6_S_contig11_1312_1, Ecto_sp6_S_contig61_14917_1

Subsystem: D-myo-inositol (1,4,5)-trisphosphate biosynthesis